EMBL GEMs Fusobacterium nucleatum subsp animalis 7 1: Alternate Carbon Metabolism
Organism: Fusobacterium nucleatum subsp animalis 7 1
44 reactions and 34 genes.
The model file names no subsystems; reactions are grouped by the subsystem or pathway that their identifiers have in BiGG, VMH, KEGG or MetaCyc, so a group may be only a fragment of its pathway.

1. S-Propane-1,2-diol facilitated transport (12PPDt)
   (S)-Propane-1,2-diol [extracellular space] <-> (S)-Propane-1,2-diol [cytosol]

2. Propanediol dehydratase (PPDD), EC 4.2.1.28
   (S)-Propane-1,2-diol -> H2O + Propanal  (cytosol)
   Genes: WP_005905982.1 and WP_008702390.1 and WP_016361411.1

3. Arabinose-5-phosphate isomerase (A5PISO), EC 5.3.1.13
   D-Ribulose 5-phosphate <-> D-Arabinose 5-phosphate  (cytosol)
   Genes: WP_008700553.1

4. Acetyl-CoA:acetoacetyl-CoA transferase (ACACCT), EC 2.8.3.8
   Acetoacetate + Acetyl-CoA -> Acetoacetyl-CoA + Acetate  (cytosol)
   Genes: WP_008702357.1 and WP_008702359.1

5. N-acetylmuramate 6-phosphate hydrolase (ACM6PH), EC 4.2.1.126
   N-acetylmuramate 6-phosphate + H2O -> N-Acetyl-D-glucosamine 6-phosphate + D-Lactate  (cytosol)

6. N-acetylglucosamine-6-phosphate deacetylase (AGDC), EC 3.5.1.25
   N-Acetyl-D-glucosamine 6-phosphate + H2O -> Acetate + D-Glucosamine 6-phosphate  (cytosol)
   Genes: WP_008701041.1

7. Glucosamine-6-phosphate deaminase (G6PDA), EC 3.5.99.6
   D-Glucosamine 6-phosphate + H2O -> D-Fructose 6-phosphate + Ammonium  (cytosol)
   Genes: WP_008700662.1

8. Alcohol dehydrogenase (methanol) (ALCD1), EC 1.1.1.244
   Methanol + Nicotinamide adenine dinucleotide <-> Formaldehyde + H+ + Nicotinamide adenine dinucleotide - reduced  (cytosol)

9. L-fucose isomerase (ARABDI), EC 5.3.1.3
   D Arabinose <-> D-Ribulose  (cytosol)
   Genes: WP_016361349.1

10. Acetyl-CoA:butyrate-CoA transferase (BUTCT), EC 2.8.3.8
   Acetyl-CoA + Butyrate (n-C4:0) -> Acetate + Butanoyl-CoA  (cytosol)
   Genes: WP_008702357.1 and WP_008702359.1

11. Dihydroxyacetone phosphotransferase (DHAPT), EC 2.7.1.121
   Dihydroxyacetone + Phosphoenolpyruvate -> Dihydroxyacetone phosphate + Pyruvate  (cytosol)
   Genes: WP_005909944.1 and WP_005910182.1 and WP_008702382.1 and WP_016361413.1 and WP_016361510.1

12. Glycerol-3-phosphate dehydrogenase (NADP) (G3PD2), EC 1.1.1.94
   Glycerol 3-phosphate + Nicotinamide adenine dinucleotide phosphate <-> Dihydroxyacetone phosphate + H+ + Nicotinamide adenine dinucleotide phosphate - reduced  (cytosol)
   Genes: WP_008700549.1

13. Tagatose-bisphosphate aldolase (TGBPA), EC 4.1.2.40
   D-Tagatose 1,6-biphosphate <-> Dihydroxyacetone phosphate + Glyceraldehyde 3-phosphate  (cytosol)

14. Fructose-1-phosphate kinase (FRUK), EC 2.7.1.56
   ATP + D-Fructose 1-phosphate -> ADP + D-Fructose 1,6-bisphosphate + H+  (cytosol)
   Genes: WP_008701397.1

15. Galactokinase (GALKr), EC 2.7.1.6
   ATP + D-Galactose <-> ADP + Alpha-D-Galactose 1-phosphate + H+  (cytosol)
   Genes: WP_008702686.1

16. Galactitol-1-phosphate dehydrogenase (GLTPD), EC 1.1.1.251, 1.1.1.
   Galactitol 1-phosphate + Nicotinamide adenine dinucleotide <-> H+ + Nicotinamide adenine dinucleotide - reduced + D-Tagatose 6-phosphate  (cytosol)

17. Phosphofructokinase (PFK_2), EC 2.7.1.56
   ATP + D-Tagatose 6-phosphate -> ADP + H+ + D-Tagatose 1,6-biphosphate  (cytosol)
   Genes: WP_005905235.1

18. Glycerol kinase (GLYK), EC 2.7.1.30
   ATP + Glycerol -> ADP + Glycerol 3-phosphate + H+  (cytosol)
   Genes: WP_008694317.1

19. 3-hydroxyadipyl-CoA dehydrogenase (NAD+) (HADPCOADH3), EC 1.1.1.35
   (3S)-3-Hydroxyadipyl-CoA + Nicotinamide adenine dinucleotide <-> H+ + Nicotinamide adenine dinucleotide - reduced + 3-Oxoadipyl-CoA  (cytosol)

20. Hydroxypyruvate reductase (NADH) (HPYRRx), EC 1.1.1.81
   H+ + Hydroxypyruvate + Nicotinamide adenine dinucleotide - reduced -> (R)-Glycerate + Nicotinamide adenine dinucleotide  (cytosol)
   Genes: WP_008700492.1 or WP_008701146.1

21. Acetyl-CoA:hexanoate-CoA transferase (HXCT), EC 2.8.3.8
   Acetyl-CoA + Hexanoate (n-C6:0) -> Acetate + Hexanoyl-CoA (n-C6:0CoA)  (cytosol)
   Genes: WP_008702357.1 and WP_008702359.1

22. Ketoinositol reductase (INOSR)
   Myo-Inositol + Nicotinamide adenine dinucleotide phosphate <-> H+ + Nicotinamide adenine dinucleotide phosphate - reduced + 2-Inosose  (cytosol)
   Genes: WP_008702259.1

23. B-galactosidase (LACZpp), EC 3.2.1.23
   H2O + Lactose -> D-Galactose + D-Glucose  (periplasm)

24. Methylmalonyl-CoA decarboxylase (MMCD), EC 4.1.1.9
   H+ + (S)-Methylmalonyl-CoA -> CO2 + Propanoyl-CoA  (cytosol)

25. Pyruvate synthase (POR3b)
   2-Oxobutanoate + Coenzyme A + Ferredoxin (oxidized form 4:2) <-> CO2 + H+ + Propanoyl-CoA + Ferredoxin (reduced form 4:2)  (cytosol)

26. 4-methyl-2-oxopentaoate dehydrogenase (ferredoxin) (VOR1b)
   4-Methyl-2-oxopentanoate + Coenzyme A + Ferredoxin (oxidized form 4:2) <-> CO2 + H+ + Isovaleryl-CoA + Ferredoxin (reduced form 4:2)  (cytosol)

27. 3-oxoacid CoA-transferase (Succinyl-CoA: 3-methylbutanoate) (OCOAT2r)
   Succinyl-CoA + 3-Methylbutanoic acid <-> Succinate + Isovaleryl-CoA  (cytosol)
   Genes: WP_008700686.1

28. Phosphate acetyltransferase (PTA2), EC 2.3.1.8
   Phosphate + Propanoyl-CoA -> Coenzyme A + Propanoyl phosphate  (cytosol)
   Genes: WP_008700866.1

29. Propionate kinase (PPAKr), EC 2.7.2.15
   ADP + Propanoyl phosphate <-> ATP + Propionate (n-C3:0)  (cytosol)
   Genes: WP_008700868.1

30. Acetate-CoA ligase (ADP-forming) (ACCOAL), EC 6.2.1.13
   ATP + Coenzyme A + Propionate (n-C3:0) -> ADP + Phosphate + Propanoyl-CoA  (cytosol)

31. 2-Oxobutanoate formate lyase (OBTFL), EC 2.3.1.54
   2-Oxobutanoate + Coenzyme A -> Formate + Propanoyl-CoA  (cytosol)
   Genes: WP_016361194.1 or (WP_005910932.1 and WP_016361194.1)

32. Phenylacetate-CoA ligase (PACCOAL), EC 6.2.1.30
   ATP + Coenzyme A + Phenylacetic acid -> AMP + Phenylacetyl-CoA + Diphosphate  (cytosol)
   Genes: WP_008702369.1

33. Phosphomannomutase (PMANM), EC 5.4.2.8
   D-Mannose 1-phosphate <-> D-Mannose 6-phosphate  (cytosol)
   Genes: WP_008701091.1

34. UDPglucose 4-epimerase (UDPG4E), EC 5.1.3.2
   UDPglucose <-> UDPgalactose  (cytosol)
   Genes: WP_008700069.1 or WP_008702241.1 or WP_008702684.1

35. Amylomaltase (maltotriose) (AMALT1), EC 2.4.1.25
   Maltose + Maltotriose -> D-Glucose + Maltotetraose  (cytosol)
   Genes: WP_008700625.1

36. Xylose isomerase (XYLI2), EC 5.3.1.5
   D-Glucose <-> D-Fructose  (cytosol)

37. Amylomaltase (maltotetraose) (AMALT2), EC 2.4.1.25
   Maltose + Maltotetraose -> D-Glucose + Maltopentaose  (cytosol)
   Genes: WP_008700625.1

38. Amylomaltase (maltopentaose) (AMALT3), EC 2.4.1.25
   Maltose + Maltopentaose -> D-Glucose + Maltohexaose  (cytosol)
   Genes: WP_008700625.1

39. Amylomaltase (maltohexaose) (AMALT4), EC 2.4.1.25
   Maltose + Maltohexaose -> D-Glucose + Maltoheptaose  (cytosol)
   Genes: WP_008700625.1

40. Maltodextrin phosphorylase (maltoheptaose) (MLTP3), EC 2.4.1.1
   Maltoheptaose + Phosphate <-> D-Glucose 1-phosphate + Maltohexaose  (cytosol)

41. Maltodextrin phosphorylase (maltopentaose) (MLTP1), EC 2.4.1.1
   Maltopentaose + Phosphate <-> D-Glucose 1-phosphate + Maltotetraose  (cytosol)

42. Maltodextrin phosphorylase (maltohexaose) (MLTP2), EC 2.4.1.1
   Maltohexaose + Phosphate <-> D-Glucose 1-phosphate + Maltopentaose  (cytosol)

43. Phosphoglucomutase (PGMT), EC 5.4.2.5
   D-Glucose 1-phosphate <-> D-Glucose 6-phosphate  (cytosol)
   Genes: WP_008699977.1

44. Maltodextrin glucosidase (maltotetraose) (MLTG2)
   H2O + Maltotetraose -> D-Glucose + Maltotriose  (cytosol)

Genes: WP_008700553.1, WP_008702357.1, WP_008702359.1, WP_008701041.1, WP_008700625.1, WP_016361349.1, WP_005909944.1, WP_005910182.1, WP_008702382.1, WP_016361413.1, WP_016361510.1, WP_008701397.1, WP_008700549.1, WP_008700662.1, WP_008702686.1, WP_008694317.1, WP_008700492.1, WP_008701146.1, WP_008702259.1, WP_016361194.1, WP_005910932.1, WP_008700686.1, WP_008702369.1, WP_005905235.1, WP_008699977.1, WP_008701091.1, WP_008700868.1, WP_005905982.1, WP_008702390.1, WP_016361411.1, WP_008700866.1, WP_008700069.1, WP_008702241.1, WP_008702684.1